Citric acid cycle in Helicobacter pylori Hp P 4
Subsystem of AGORA2 Helicobacter pylori Hp P 4, a genome-scale metabolic model of Helicobacter pylori Hp P 4, version 2.01. It holds 15 reactions and 16 genes.
Reactions are grouped by the subsystem they have in other AGORA2 strains.

1. aconitase (half-reaction A, Citrate hydro-lyase), EC 4.2.1.3
   Citrate <-> cis-Aconitate + H2O  (cytoplasm)
   Genes: AYS44_RS04700
   MetaNetX MNXR443

2. aconitase (half-reaction B, Isocitrate hydro-lyase), EC 4.2.1.3
   cis-Aconitate + H2O <-> Isocitrate  (cytoplasm)
   Genes: AYS44_RS04700
   MetaNetX MNXR30609

3. Isocitrate Dehydrogenase (NADP), EC 1.1.1.42
   Isocitrate + NADP+ -> 2-Oxoglutarate + CO2 + NADPH  (cytoplasm)
   Genes: 992075.3.223_7.peg

4. 2-oxoglutarate synthase (rev), EC 1.2.7.3
   CO2 + Reduced ferredoxin + Succinyl-CoA <-> 2-Oxoglutarate + CoA + Oxidized ferredoxin + H+  (cytoplasm)
   Genes: 992075.3.774_16.peg or 992075.3.775_14.peg or 992075.3.776_15.peg
   MetaNetX MNXR84838

5. Oxaloacetate synthase, reversible, EC 2.3.3.1, 2.3.3.3, 4.1.3.7
   Citrate + CoA + H+ <-> Acetyl-CoA + H2O + Oxaloacetate  (cytoplasm)
   Genes: 992075.3.222.peg
   MetaNetX MNXR1298

6. (S)-Malate:FAD oxidoreductase, EC 1.1.5.4
   FAD + L-malate <-> FADH2 + Oxaloacetate  (cytoplasm)
   Genes: AYS44_RS01365 or WP_000061400.1
   MetaNetX MNXR82305

7. ITP oxaloacetate carboxy lyase adding ITP phosphoenolpyruvate forming, irreversible
   ITP(3-) + Oxaloacetate -> CO2 + IDP(3-) + Phosphoenolpyruvate  (cytoplasm)
   Genes: AYS44_RS05810

8. succinate dehyrdogenase, EC 1.3.99.1
   FADH2 + Ubiquinone-8 <-> FAD + Ubiquinol-8  (cytoplasm)
   Genes: AYS44_RS01880 and AYS44_RS01875
   MetaNetX MNXR84240

9. fumarate reductase, EC 1.3.99.1
   Fumarate + Menaquinol 8 -> Menaquinone 8 + Succinate  (cytoplasm)
   Genes: 992075.3.388_22.peg or 992075.3.389_25.peg
   MetaNetX MNXR26704

10. Malate dehydrogenase (menaquinone 8 as acceptor), EC 1.1.5.4
   L-malate + Menaquinone 8 -> Menaquinol 8 + Oxaloacetate  (cytoplasm)
   Genes: 992075.3.283_40.peg
   MetaNetX MNXR26688

11. succinate dehydrogenase, EC 1.3.5.2
   FAD + Succinate <-> FADH2 + Fumarate  (cytoplasm)
   Genes: (AYS44_RS01880 and AYS44_RS01875 and unknown gene) or WP_000705942.1
   MetaNetX MNXR82874

12. fumarate reductase, EC 1.3.99.1
   2-Demethylmenaquinol 8 + Fumarate -> 2-Demethylmenaquinone 8 + Succinate  (cytoplasm)
   Genes: 992075.3.388_22.peg or 992075.3.389_25.peg
   MetaNetX MNXR69006

13. fumarate reductase, EC 1.3.99.1
   Fumarate + Ubiquinol-8 -> Ubiquinone-8 + Succinate  (cytoplasm)

14. Fumarase, EC 4.2.1.2
   Fumarate + H2O <-> L-malate  (cytoplasm)
   Genes: 992075.3.1564_36.peg
   Rhea 12463; KEGG R01082; MetaNetX MNXR99705

15. Malate dehydrogenase (ubiquinone 8 as acceptor), EC 1.1.5.4
   L-malate + Ubiquinone-8 -> Oxaloacetate + Ubiquinol-8  (cytoplasm)
   Genes: 992075.3.283_40.peg
   MetaNetX MNXR69427